No description (dengxiao01/model_contorl): Alternate Carbon Metabolism
Organism: Dictyostelium discoideum
10 reactions and 12 genes.
The model file names no subsystems; reactions are grouped by the subsystem or pathway that their identifiers have in BiGG, VMH, KEGG or MetaCyc, so a group may be only a fragment of its pathway.

1. mnxr100348, EC 2.7.1.30
   H(+) + ADP + sn-glycerol 3-phosphate <-> ATP + glycerol  (generic compartment 1)
   Genes: gk;DDB_G0280371

2. mnxr100390, EC 2.7.1.12
   H(+) + ADP + 6-phospho-D-gluconate <-> D-gluconate + ATP  (generic compartment 1)
   Genes: DDB_G0284557

3. mnxr94784, EC 1.1.1.215
   H(+) + 2-dehydro-D-gluconate + NADPH <-> D-gluconate + NADP(+)  (generic compartment 1)
   Genes: tkrA;DDB_G0292104

4. mnxr101657, EC 5.1.99.1
   (S)-methylmalonyl-CoA <-> (R)-methylmalonyl-CoA  (generic compartment 1)
   Genes: mcee;DDB_G0275181

5. mnxr115917, EC 3.5.99.6
   alpha-D-glucosamine 6-phosphate + H2O <-> beta-D-fructose 6-phosphate + NH4(+)  (generic compartment 1)
   Genes: gnpda1;gniA;nagB2;DDB_G0278873

6. mnxr191977, EC 5.3.1.8
   alpha-D-mannose 6-phosphate <-> beta-D-fructose 6-phosphate  (generic compartment 1)
   Genes: mpi;DDB_G0284685

7. mnxr145703, EC 5.4.2.2, 5.4.2.8
   alpha-D-mannose 6-phosphate <-> alpha-D-mannose 1-phosphate  (generic compartment 1)
   Genes: pmmA;DDB_G0279289 or pmmB;DDB_G0272781

8. mnxr172016, EC 2.4.1.15
   UDP + H(+) + alpha,alpha-trehalose 6-phosphate <-> UDP-alpha-D-glucose + D-glucose 6-phosphate  (generic compartment 1)
   Genes: tpsA;DDB_G0287657 or tpsB;DDB_G0284975

9. mnxr189840, EC 2.7.1.15
   alpha-D-ribose 5-phosphate + ADP <-> D-ribose + H(+) + ATP  (generic compartment 1)
   Genes: rbsk;DDB_G0280893

10. mnxr192546, EC 1.13.99.1
   D-glucuronate + H(+) + H2O <-> myo-inositol + O2  (generic compartment 1)
   Genes: miox;DDB_G0290161